Carnobacterium_maltaromaticum_S42_bc37__testmultiplegenomes.RAST.fbamodel (TheMEMOLab/SalmonMicrobialGenomeAtlas_SMGA): Folate biosynthesis
Organism: Carnobacterium maltaromaticum
5 reactions and 7 genes.
The model file names no subsystems; reactions are grouped by the subsystem or pathway that their identifiers have in BiGG, VMH, KEGG or MetaCyc, so a group may be only a fragment of its pathway.

1. 2 5 Diaminopyrimidine nucleoside triphosphate mutase (rxn03421_c0), EC 3.5.4.16
   2,5-Diaminopyrimidine nucleoside triphosphate <=> 2,5-Diamino-6-(5'-triphosphoryl-3',4'-trihydroxy-2'-oxopentyl)- amino-4-oxopyrimidine  (cytosol_0)
   Genes: Carnobacterium_maltaromaticum_S42_bc37__testmultiplegenomes.RAST.CDS.4042

2. 2 Amino 4 hydroxy 6 erythro 1 2 3 trihydroxypropyl dihydropteridine triphosphate hydrolase (rxn03174_c0), EC 3.5.4.16
   2,5-Diamino-6-(5'-triphosphoryl-3',4'-trihydroxy-2'-oxopentyl)- amino-4-oxopyrimidine => H2O + 7,8-Dihydroneopterin 3'-triphosphate  (cytosol_0)
   Genes: Carnobacterium_maltaromaticum_S42_bc37__testmultiplegenomes.RAST.CDS.2045 or Carnobacterium_maltaromaticum_S42_bc37__testmultiplegenomes.RAST.CDS.2046

3. 5 6 7 8 tetrahydrobiopterin NAD plus oxidoreductase (rxn01313_c0), EC 1.5.1.34, 1.6.99.7
   NADH + H+ + Dihydrobiopterin <=> NAD + Tetrahydrobiopterin  (cytosol_0)
   Genes: Carnobacterium_maltaromaticum_S42_bc37__testmultiplegenomes.RAST.CDS.3627

4. 5 6 7 8 tetrahydrobiopterin NADP plus oxidoreductase (rxn01314_c0), EC 1.5.1.34
   NADPH + H+ + Dihydrobiopterin <=> NADP + Tetrahydrobiopterin  (cytosol_0)
   Genes: Carnobacterium_maltaromaticum_S42_bc37__testmultiplegenomes.RAST.CDS.3627

5. 7,8-dihydropteroate:L-glutamate ligase (ADP-forming) (rxn01603_c0), EC 6.3.2.12, 6.3.2.17
   ATP + L-Glutamate + Dihydropteroate => ADP + Phosphate + H+ + Dihydrofolate  (cytosol_0)
   Genes: (Carnobacterium_maltaromaticum_S42_bc37__testmultiplegenomes.RAST.CDS.1507 or Carnobacterium_maltaromaticum_S42_bc37__testmultiplegenomes.RAST.CDS.1506 or Carnobacterium_maltaromaticum_S42_bc37__testmultiplegenomes.RAST.CDS.1505) and (Carnobacterium_maltaromaticum_S42_bc37__testmultiplegenomes.RAST.CDS.1505 or Carnobacterium_maltaromaticum_S42_bc37__testmultiplegenomes.RAST.CDS.1507 or Carnobacterium_maltaromaticum_S42_bc37__testmultiplegenomes.RAST.CDS.1506)